One subsystem of iZM4_478 (danlab-uw/zmRBA), a genome-scale metabolic model of Zymomonas mobilis subsp. mobilis ZM4 = ATCC 31821: 4 reactions and 5 genes.

1. ATP maintenance requirement, EC 3.6.1.15, 3.6.1.3, 3.6.1.5
   ATP + H2O -> ADP + H+ + Phosphate  (cytoplasm)

2. flavodoxin reductase (NADPH)
   2 flavodoxin semi oxidized + Nicotinamide adenine dinucleotide phosphate - reduced <-> 2 Flavodoxin reduced + H+ + Nicotinamide adenine dinucleotide phosphate  (cytoplasm)
   Genes: ZMO1753

3. glutaredoxin reductase, EC 1.8.4.2
   glutaredoxin (oxidized) + 2 Reduced glutathione -> glutaredoxin (reduced) + Oxidized glutathione  (cytoplasm)
   Genes: ZMO0573 or ZMO0753 or ZMO1873

4. HCO3 equilibration reaction, EC 4.2.1.1
   CO2 + H2O <-> H+ + Bicarbonate  (cytoplasm)
   Genes: ZMO1133

Genes: ZMO1753, ZMO0573, ZMO0753, ZMO1873, ZMO1133

Subsystem: Unassigned